Biosynthesis of secondary metabolites - Dolichospermum compactum (part 2 of 2)
KEGG pathway dcm01110
Organism: Dolichospermum compactum (Prokaryotes > Bacteria > Cyanobacteriota > Dolichospermum)
Projected from a reference pathway through KEGG orthologs, so not all of it need apply to this organism.
Only part of this genome's gene assignments is listed here.

Further reactions:
- 4-Hydroxybenzoate + all-trans-Polyprenyl diphosphate <=> 4-Hydroxy-3-polyprenylbenzoate. all-trans-Polyprenyl diphosphate + 4-Hydroxybenzoate <=> 4-Hydroxy-3-polyprenylbenzoate + Diphosphate (R05000, EC 2.5.1.39). Catalysed by 4-hydroxybenzoate polyprenyltransferase: NIES806_01820.
- 4-Hydroxy-3-polyprenylbenzoate <=> 2-Polyprenylphenol. 2-Polyprenylphenol + CO2 <=> 4-Hydroxy-3-polyprenylbenzoate (R04985, EC 4.1.1.98). Catalysed by 4-hydroxy-3-polyprenylbenzoate decarboxylase: NIES806_14890; flavin prenyltransferase: NIES806_24250.
- D-Fructose 6-phosphate <=> D-Mannose 6-phosphate. D-Mannose 6-phosphate <=> D-Fructose 6-phosphate (R00772, EC 5.3.1.8). Catalysed by mannose-6-phosphate isomerase: NIES806_44760.
- D-Mannose 6-phosphate <=> D-Mannose 1-phosphate (R01818, EC 5.4.2.8). Catalysed by mannose-1-phosphate guanylyltransferase / phosphomannomutase: NIES806_01360.
- D-Mannose 1-phosphate <=> GDP-mannose. GTP + D-Mannose 1-phosphate <=> Diphosphate + GDP-mannose (R00885, EC 2.7.7.13). Catalysed by mannose-1-phosphate guanylyltransferase: NIES806_26550; mannose-1-phosphate guanylyltransferase: NIES806_14420; mannose-1-phosphate guanylyltransferase / phosphomannomutase: NIES806_01360.
- Uroporphyrinogen III <=> Precorrin 2. 2 S-Adenosyl-L-methionine + Uroporphyrinogen III <=> 2 S-Adenosyl-L-homocysteine + Precorrin 2 (R03194, EC 2.1.1.107). Catalysed by uroporphyrin-III C-methyltransferase: NIES806_47370; uroporphyrinogen III methyltransferase / synthase: NIES806_38990.
- Indoleglycerol phosphate <=> Indole. Indoleglycerol phosphate <=> Indole + D-Glyceraldehyde 3-phosphate (R02340, EC 4.2.1.20). Catalysed by tryptophan synthase alpha chain: NIES806_05500; tryptophan synthase beta chain: NIES806_06230.
- L-Methionine <=> S-Adenosyl-L-methionine. Orthophosphate + Diphosphate + S-Adenosyl-L-methionine <=> ATP + L-Methionine + H2O (R00177, EC 2.5.1.6). Catalysed by S-adenosylmethionine synthetase: NIES806_07320.
- Acetyl-CoA + Oxaloacetate <=> Citrate. Citrate + CoA <=> Acetyl-CoA + H2O + Oxaloacetate (R00351, EC 2.3.3.5). Catalysed by 2-methylcitrate synthase: NIES806_42220.
- Citrate <=> cis-Aconitate. Citrate <=> cis-Aconitate + H2O (R01325, EC 4.2.1.3). Catalysed by aconitate hydratase 2 / 2-methylisocitrate dehydratase: NIES806_06660.
- cis-Aconitate <=> Isocitrate. Isocitrate <=> cis-Aconitate + H2O (R01900, EC 4.2.1.3). Catalysed by aconitate hydratase 2 / 2-methylisocitrate dehydratase: NIES806_06660.
- L-Arogenate <=> L-Tyrosine. L-Arogenate + NADP+ <=> L-Tyrosine + CO2 + NADPH + H+ (R00733, EC 1.3.1.78). Catalysed by arogenate dehydrogenase (NADP+): NIES806_23940.
- Kanosamine 6-phosphate <=> Kanosamine. Kanosamine 6-phosphate + H2O <=> Kanosamine + Orthophosphate (R10547, EC 3.1.3.92). Catalysed by kanosamine-6-phosphate phosphatase: NIES806_21390.
- L-Arogenate <=> L-Phenylalanine. L-Arogenate <=> L-Phenylalanine + H2O + CO2 (R00691, EC 4.2.1.51). Catalysed by prephenate dehydratase: NIES806_46210.
- L-Histidine => Hercynine. L-Histidine + 3 S-Adenosyl-L-methionine + H+ <=> Hercynine + 3 S-Adenosyl-L-homocysteine (R01169, EC 2.1.1.44). Catalysed by L-histidine Nalpha-methyltransferase: NIES806_38680.
- trans,trans-Farnesyl diphosphate <=> di-trans,poly-cis-Undecaprenyl diphosphate. trans,trans-Farnesyl diphosphate + 8 Isopentenyl diphosphate <=> di-trans,poly-cis-Undecaprenyl diphosphate + 8 Diphosphate (R06447, EC 2.5.1.31). Catalysed by undecaprenyl diphosphate synthase: NIES806_14170.
- Acyl-carrier protein + Malonyl-CoA <=> Malonyl-[acyl-carrier protein]. Malonyl-CoA + Acyl-carrier protein <=> CoA + Malonyl-[acyl-carrier protein] (R01626, EC 2.3.1.39). Catalysed by [acyl-carrier-protein] S-malonyltransferase: NIES806_18360.
- Acetyl-CoA <=> Malonyl-CoA. ATP + Acetyl-CoA + HCO3- <=> ADP + Orthophosphate + Malonyl-CoA (R00742, EC 6.4.1.2). Catalysed by acetyl-CoA carboxylase, biotin carboxylase subunit: accC (NIES806_37630); acetyl-CoA carboxylase carboxyl transferase subunit alpha: NIES806_40190; acetyl-CoA carboxylase carboxyl transferase subunit beta: NIES806_35980; acetyl-CoA carboxylase biotin carboxyl carrier protein: NIES806_13220.
- Acetaldehyde <=> Acetate. Acetaldehyde + NAD+ + H2O <=> Acetate + NADH + H+ (R00710, EC 1.2.1.3). Catalysed by aldehyde dehydrogenase (NAD+): NIES806_13680.
- Acetate <=> Acetyl-CoA. ATP + Acetate + CoA <=> AMP + Diphosphate + Acetyl-CoA (R00235, EC 6.2.1.1). Catalysed by acetyl-CoA synthetase: NIES806_06570.
- Malonyl-CoA <=> Dodecanoyl-[acyl-carrier protein]. Malonyl-CoA + Acetyl-CoA <=> Dodecanoyl-[acyl-carrier protein] (R11671). Catalysed by 3-oxoacyl-[acyl-carrier protein] reductase: NIES806_02880, NIES806_21370; enoyl-[acyl-carrier protein] reductase I: NIES806_34450; [acyl-carrier-protein] S-malonyltransferase: NIES806_18360.
- L-Aspartate <=> Oxaloacetate. L-Aspartate + 2-Oxoglutarate <=> Oxaloacetate + L-Glutamate (R00355, EC 2.6.1.1). Catalysed by aspartate aminotransferase: NIES806_00970.
- Pyruvate <=> Phosphoenolpyruvate. ATP + Pyruvate + H2O <=> AMP + Phosphoenolpyruvate + Orthophosphate (R00199, EC 2.7.9.2). Catalysed by pyruvate, water dikinase: NIES806_18930, NIES806_19190, NIES806_24200.
- Pyruvate <=> Phosphoenolpyruvate. ATP + Pyruvate <=> ADP + Phosphoenolpyruvate (R00200, EC 2.7.1.40). Catalysed by pyruvate kinase: NIES806_11030, NIES806_16720, pykF4 (NIES806_19200).
- Pyruvate <=> Acetyl-CoA. Pyruvate + CoA + NAD+ <=> Acetyl-CoA + CO2 + NADH + H+ (R00209, EC 1.2.1.104). Catalysed by pyruvate dehydrogenase E1 component subunit alpha: NIES806_30540; pyruvate dehydrogenase E1 component subunit beta: NIES806_37470; dihydrolipoyl dehydrogenase: NIES806_20780; pyruvate dehydrogenase E2 component (dihydrolipoyllysine-residue acetyltransferase): NIES806_13980.
- Pyruvate <=> Acetyl-CoA. 2 Reduced ferredoxin + Acetyl-CoA + CO2 + 2 H+ <=> 2 Oxidized ferredoxin + Pyruvate + CoA (R01196, EC 1.2.7.1). Catalysed by pyruvate-ferredoxin/flavodoxin oxidoreductase: NIES806_24840, NIES806_38560.
- 4-Coumarate <=> 4-Hydroxystyrene. 4-Coumarate <=> 4-Hydroxystyrene + CO2 (R02952, EC 4.1.1.102). Catalysed by flavin prenyltransferase: NIES806_24250.
- L-Tyrosine <=> 3,4-Dihydroxy-L-phenylalanine. L-Tyrosine + Oxygen <=> 3,4-Dihydroxy-L-phenylalanine + H2O (R00731, EC 1.14.18.1). Catalysed by tyrosinase: NIES806_45180.
- L-Tyrosine <=> 3-(4-Hydroxyphenyl)pyruvate. L-Tyrosine + 2-Oxoglutarate <=> 3-(4-Hydroxyphenyl)pyruvate + L-Glutamate (R00734, EC 2.6.1.1, 2.6.1.9). Catalysed by aspartate aminotransferase: NIES806_00970; histidinol-phosphate aminotransferase: NIES806_18490.
- Tyramine <=> Dopamine. Tyramine + Oxygen + NADH + H+ <=> Dopamine + NAD+ + H2O (R02383, EC 1.14.18.1). Catalysed by tyrosinase: NIES806_45180.
- Geranylgeranyl diphosphate <=> Phytyl diphosphate. Geranylgeranyl diphosphate + 3 H+ + 3 NADPH <=> Phytyl diphosphate + 3 NADP+ (R02063, EC 1.3.1.83). Catalysed by geranylgeranyl diphosphate/geranylgeranyl-bacteriochlorophyllide a reductase: NIES806_37050.
- Geranylgeranyl diphosphate <=> all-trans-Nonaprenyl diphosphate. Geranylgeranyl diphosphate + 5 Isopentenyl diphosphate <=> all-trans-Nonaprenyl diphosphate + 5 Diphosphate (R09251, EC 2.5.1.85). Catalysed by all-trans-nonaprenyl-diphosphate synthase: NIES806_15220.
- Dimethylallyl diphosphate <=> tRNA containing 6-isopentenyladenosine. Dimethylallyl diphosphate + tRNA adenine <=> Diphosphate + tRNA containing 6-isopentenyladenosine (R01122, EC 2.5.1.75). Catalysed by tRNA dimethylallyltransferase: NIES806_34300.
- Dimethylallyl diphosphate <=> 1-Hydroxy-2-methyl-2-butenyl 4-diphosphate. Dimethylallyl diphosphate + 2 Oxidized ferredoxin + H2O <=> 1-Hydroxy-2-methyl-2-butenyl 4-diphosphate + 2 Reduced ferredoxin + 2 H+ (R08210, EC 1.17.7.4). Catalysed by 4-hydroxy-3-methylbut-2-en-1-yl diphosphate reductase: NIES806_42050.
- L-Valine <=> 3-Methyl-2-oxobutanoic acid. L-Valine + Pyruvate <=> 3-Methyl-2-oxobutanoic acid + L-Alanine (R01215, EC 2.6.1.66). Catalysed by valine--pyruvate aminotransferase: NIES806_02950.
- 2-Oxoglutarate <=> Succinyl-CoA. 2-Oxoglutarate + CoA + NAD+ <=> Succinyl-CoA + CO2 + NADH + H+ (R08549, EC 1.2.1.105). Catalysed by dihydrolipoyl dehydrogenase: NIES806_20780.
- L-Glutamate <=> L-Glutamyl 5-phosphate. ATP + L-Glutamate <=> ADP + L-Glutamyl 5-phosphate (R00239, EC 2.7.2.11). Catalysed by glutamate 5-kinase: NIES806_07690.
- L-Glutamate <=> N-Acetyl-L-glutamate. Acetyl-CoA + L-Glutamate <=> CoA + N-Acetyl-L-glutamate (R00259, EC 2.3.1.1). Catalysed by glutamate N-acetyltransferase / amino-acid N-acetyltransferase: NIES806_27140.
- N-Acetyl-L-glutamate <=> N-Acetyl-L-glutamate 5-phosphate. ATP + N-Acetyl-L-glutamate <=> ADP + N-Acetyl-L-glutamate 5-phosphate (R02649, EC 2.7.2.8). Catalysed by acetylglutamate kinase: NIES806_06720.
- Uroporphyrinogen I <=> Coproporphyrinogen I. Uroporphyrinogen I <=> Coproporphyrinogen I + 4 CO2 (R04972, EC 4.1.1.37). Catalysed by uroporphyrinogen decarboxylase: NIES806_31850.
- Protoporphyrin <=> Magnesium protoporphyrin. ATP + Protoporphyrin + Magnesium cation + H2O <=> ADP + Orthophosphate + Magnesium protoporphyrin + 2 H+ (R03877, EC 6.6.1.1). Catalysed by magnesium chelatase subunit H: NIES806_09750, NIES806_33570; magnesium chelatase subunit D: NIES806_01810; magnesium chelatase subunit I: NIES806_01220.
- Magnesium protoporphyrin <=> Magnesium protoporphyrin monomethyl ester. S-Adenosyl-L-methionine + Magnesium protoporphyrin <=> S-Adenosyl-L-homocysteine + Magnesium protoporphyrin monomethyl ester (R04237, EC 2.1.1.11). Catalysed by magnesium-protoporphyrin O-methyltransferase: NIES806_40420.
- Magnesium protoporphyrin monomethyl ester <=> 13(1)-Hydroxy-magnesium-protoporphyrin IX 13-monomethyl ester. Magnesium protoporphyrin monomethyl ester + NADPH + H+ + Oxygen <=> 13(1)-Hydroxy-magnesium-protoporphyrin IX 13-monomethyl ester + NADP+ + H2O (R06265, EC 1.14.13.81). Catalysed by magnesium-protoporphyrin IX monomethyl ester (oxidative) cyclase: NIES806_40090, NIES806_44210.
- 13(1)-Hydroxy-magnesium-protoporphyrin IX 13-monomethyl ester <=> 13(1)-Oxo-magnesium-protoporphyrin IX 13-monomethyl ester. 13(1)-Hydroxy-magnesium-protoporphyrin IX 13-monomethyl ester + NADPH + H+ + Oxygen <=> 13(1)-Oxo-magnesium-protoporphyrin IX 13-monomethyl ester + NADP+ + 2 H2O (R06266, EC 1.14.13.81). Catalysed by magnesium-protoporphyrin IX monomethyl ester (oxidative) cyclase: NIES806_40090, NIES806_44210.
- 13(1)-Oxo-magnesium-protoporphyrin IX 13-monomethyl ester <=> Divinylprotochlorophyllide. 13(1)-Oxo-magnesium-protoporphyrin IX 13-monomethyl ester + NADPH + H+ + Oxygen <=> Divinylprotochlorophyllide + NADP+ + 2 H2O (R06267, EC 1.14.13.81). Catalysed by magnesium-protoporphyrin IX monomethyl ester (oxidative) cyclase: NIES806_40090, NIES806_44210.
- Biliverdin <=> (3Z)-Phycocyanobilin. Biliverdin + 4 Reduced ferredoxin <=> (3Z)-Phycocyanobilin + 4 Oxidized ferredoxin (R05817, EC 1.3.7.5). Catalysed by phycocyanobilin:ferredoxin oxidoreductase: NIES806_19390.
- Heme <=> Heme O. Heme + H2O + trans,trans-Farnesyl diphosphate <=> Heme O + Diphosphate (R07411, EC 2.5.1.141). Catalysed by heme o synthase: NIES806_45550.
- Heme O <=> Heme A. Heme O + H2O + 2 Acceptor <=> Heme A + 2 Reduced acceptor (R07412, EC 1.17.99.9). Catalysed by heme a synthase: NIES806_45560.
- Heme <=> Biliverdin. Heme + 6 Reduced ferredoxin + 3 Oxygen + 6 H+ <=> Biliverdin + Fe2+ + CO + 6 Oxidized ferredoxin + 3 H2O (R11579, EC 1.14.15.20). Catalysed by heme oxygenase (biliverdin-producing, ferredoxin): NIES806_17650, NIES806_40100.
- Heme <=> Biliverdin-IX-delta. Heme + 3 Reduced acceptor + 3 Oxygen <=> Biliverdin-IX-delta + CO + Fe2+ + 3 Acceptor + 3 H2O (R11816, EC 1.14.99.58). Catalysed by heme oxygenase (biliverdin-IX-beta and delta-forming): NIES806_46380.
- 3-Phospho-D-glycerate <=> 3-Phospho-D-glyceroyl phosphate. ATP + 3-Phospho-D-glycerate <=> ADP + 3-Phospho-D-glyceroyl phosphate (R01512, EC 2.7.2.3). Catalysed by phosphoglycerate kinase: NIES806_30780.
- 3-Phospho-D-glycerate <=> 3-Phosphonooxypyruvate. 3-Phospho-D-glycerate + NAD+ <=> 3-Phosphonooxypyruvate + NADH + H+ (R01513, EC 1.1.1.95). Catalysed by D-3-phosphoglycerate dehydrogenase / 2-oxoglutarate reductase: NIES806_19650.
- L-Serine <=> Pyruvate. L-Serine <=> Pyruvate + Ammonia (R00220, EC 4.3.1.19). Catalysed by threonine dehydratase: NIES806_34730.
- L-Homocysteine <=> L-Methionine. 5-Methyltetrahydrofolate + L-Homocysteine <=> Tetrahydrofolate + L-Methionine (R00946, EC 2.1.1.13). Catalysed by 5-methyltetrahydrofolate--homocysteine methyltransferase: NIES806_13710.
- 2-(2'-Methylthio)ethylmalic acid <=> 3-(2'-Methylthio)ethylmalic acid (R08620, EC 4.2.1.170). Catalysed by 3-isopropylmalate/(R)-2-methylmalate dehydratase large subunit: NIES806_37880.
- 2-Phospho-D-glycerate <=> Phosphoenolpyruvate. 2-Phospho-D-glycerate <=> Phosphoenolpyruvate + H2O (R00658, EC 4.2.1.11). Catalysed by enolase 1/2/3: NIES806_08560.
- 2-Phospho-D-glycerate <=> 3-Phospho-D-glycerate (R01518, EC 5.4.2.12). Catalysed by 2,3-bisphosphoglycerate-independent phosphoglycerate mutase: NIES806_39860.
- Ammonia <=> L-Glutamine. L-Glutamine + H2O <=> L-Glutamate + Ammonia (R00256, EC 3.5.1.2, 6.3.5.5). Catalysed by glutaminase: NIES806_46740; carbamoyl-phosphate synthase large subunit: NIES806_00440; carbamoyl-phosphate synthase small subunit: NIES806_03260; phosphoribosylformylglycinamidine synthase subunit PurQ / glutaminase: NIES806_17180.
- L-Proline <=> (S)-1-Pyrroline-5-carboxylate. L-Proline + NAD+ <=> (S)-1-Pyrroline-5-carboxylate + NADH + H+ (R01248, EC 1.5.1.2). Catalysed by pyrroline-5-carboxylate reductase: NIES806_36150.
- L-Proline <=> (S)-1-Pyrroline-5-carboxylate. L-Proline + NADP+ <=> (S)-1-Pyrroline-5-carboxylate + NADPH + H+ (R01251, EC 1.5.1.2). Catalysed by pyrroline-5-carboxylate reductase: NIES806_36150.
- L-Proline <=> (S)-1-Pyrroline-5-carboxylate. L-Proline + Quinone <=> (S)-1-Pyrroline-5-carboxylate + Hydroquinone (R01253, EC 1.5.5.2). Catalysed by RHH-type transcriptional regulator, proline utilization regulon repressor / proline dehydrogenase / delta 1-pyrroline-5-carboxylate dehydrogenase: NIES806_30400.
- Links 1-Acylglycerol and Glycerol. 1-Acylglycerol + H2O <=> Glycerol + Fatty acid (R01351, EC 3.1.1.23). Catalysed by acylglycerol lipase: NIES806_16490.
- Links D-Glyceraldehyde and D-Glycerate. D-Glyceraldehyde + NAD+ + H2O <=> D-Glycerate + NADH + H+ (R01752, EC 1.2.1.3). Catalysed by aldehyde dehydrogenase (NAD+): NIES806_13680.
- Links Triacylglycerol and 1,2-Diacyl-sn-glycerol. Triacylglycerol + H2O <=> 1,2-Diacyl-sn-glycerol + Fatty acid (R02250, EC 3.1.1.3). Catalysed by triacylglycerol lipase: NIES806_07510.
- Phosphatidate <=> CDP-diacylglycerol. CTP + Phosphatidate <=> Diphosphate + CDP-diacylglycerol (R01799, EC 2.7.7.41). Catalysed by phosphatidate cytidylyltransferase: NIES806_04450.
- Phosphatidate <=> 1-Acyl-sn-glycerol 3-phosphate. Phosphatidate + CoA <=> 1-Acyl-sn-glycerol 3-phosphate + Acyl-CoA (R02241, EC 2.3.1.51). Catalysed by 1-acyl-sn-glycerol-3-phosphate acyltransferase: NIES806_25840.
- 1,2-Diacyl-sn-glycerol <=> Phosphatidate. ATP + 1,2-Diacyl-sn-glycerol <=> ADP + Phosphatidate (R02240, EC 2.7.1.107). Catalysed by diacylglycerol kinase (ATP): NIES806_41990.
- Links Triacylglycerol and 1,2-Diacyl-sn-glycerol. Triacylglycerol + CoA <=> 1,2-Diacyl-sn-glycerol + Acyl-CoA (R02251, EC 2.3.1.20). Catalysed by diacylglycerol/phytol O-acyltransferase: NIES806_35900.
- ADP <=> ATP. ATP + NDP <=> ADP + Nucleoside triphosphate (R00331, EC 2.7.4.6). Catalysed by nucleoside-diphosphate kinase: NIES806_26530.
- L-Glutamate 5-semialdehyde <=> L-Glutamyl 5-phosphate. L-Glutamate 5-semialdehyde + Orthophosphate + NADP+ <=> L-Glutamyl 5-phosphate + NADPH + H+ (R03313, EC 1.2.1.41). Catalysed by glutamate-5-semialdehyde dehydrogenase: NIES806_31600, NIES806_35640.
- N-Acetyl-L-glutamate 5-semialdehyde <=> N-Acetyl-L-glutamate 5-phosphate. N-Acetyl-L-glutamate 5-semialdehyde + Orthophosphate + NADP+ <=> N-Acetyl-L-glutamate 5-phosphate + NADPH + H+ (R03443, EC 1.2.1.38). Catalysed by N-acetyl-gamma-glutamyl-phosphate reductase: NIES806_08570.
- L-Ornithine <=> L-Proline. L-Ornithine <=> L-Proline + Ammonia (R00671, EC 4.3.1.12). Catalysed by arginine dihydrolase / ornithine cyclodeaminase: NIES806_17560.
- sn-Glycerol 3-phosphate <=> Glycerone phosphate. sn-Glycerol 3-phosphate + NAD+ <=> Glycerone phosphate + NADH + H+ (R00842, EC 1.1.1.94). Catalysed by glycerol-3-phosphate dehydrogenase (NAD(P)+): NIES806_03560.
- sn-Glycerol 3-phosphate <=> Glycerone phosphate. sn-Glycerol 3-phosphate + NADP+ <=> Glycerone phosphate + NADPH + H+ (R00844, EC 1.1.1.94). Catalysed by glycerol-3-phosphate dehydrogenase (NAD(P)+): NIES806_03560.
- sn-Glycerol 3-phosphate <=> 1-Acyl-sn-glycerol 3-phosphate. Acyl phosphate + sn-Glycerol 3-phosphate <=> 1-Acyl-sn-glycerol 3-phosphate + Orthophosphate (R12241, EC 2.3.1.275). Catalysed by acyl phosphate:glycerol-3-phosphate acyltransferase: NIES806_36830.
- D-Ribulose 5-phosphate <=> D-Xylulose 5-phosphate (R01529, EC 5.1.3.1). Catalysed by ribulose-phosphate 3-epimerase: NIES806_44530.
- D-Fructose 6-phosphate <=> D-Fructose 1,6-bisphosphate. ATP + D-Fructose 6-phosphate <=> ADP + D-Fructose 1,6-bisphosphate (R00756, EC 2.7.1.11). Catalysed by ATP-dependent phosphofructokinase / diphosphate-dependent phosphofructokinase: pfkA (NIES806_24820).
- D-Fructose 1,6-bisphosphate <=> Glycerone phosphate + D-Glyceraldehyde 3-phosphate (R01068, EC 4.1.2.13). Catalysed by fructose-bisphosphate aldolase, class II: NIES806_05900.
- D-Glyceraldehyde 3-phosphate <=> Glycerone phosphate (R01015, EC 5.3.1.1). Catalysed by triosephosphate isomerase (TIM): NIES806_34510.
- D-Glyceraldehyde 3-phosphate <=> 3-Phospho-D-glyceroyl phosphate. D-Glyceraldehyde 3-phosphate + Orthophosphate + NAD+ <=> 3-Phospho-D-glyceroyl phosphate + NADH + H+ (R01061, EC 1.2.1.12, 1.2.1.59). Catalysed by glyceraldehyde 3-phosphate dehydrogenase (phosphorylating): NIES806_11020; glyceraldehyde-3-phosphate dehydrogenase (NAD(P)+) (phosphorylating): NIES806_13310.
- D-Glyceraldehyde 3-phosphate <=> 3-Phospho-D-glyceroyl phosphate. D-Glyceraldehyde 3-phosphate + Orthophosphate + NADP+ <=> 3-Phospho-D-glyceroyl phosphate + NADPH + H+ (R01063, EC 1.2.1.59). Catalysed by glyceraldehyde-3-phosphate dehydrogenase (NAD(P)+) (phosphorylating): NIES806_13310.
- D-Glyceraldehyde 3-phosphate + D-Fructose 6-phosphate <=> D-Erythrose 4-phosphate + D-Xylulose 5-phosphate. D-Fructose 6-phosphate + D-Glyceraldehyde 3-phosphate <=> D-Erythrose 4-phosphate + D-Xylulose 5-phosphate (R01067, EC 2.2.1.1). Catalysed by transketolase: NIES806_24550, NIES806_24560, NIES806_29310.
- D-Glyceraldehyde 3-phosphate + Sedoheptulose 7-phosphate <=> D-Xylulose 5-phosphate + D-Ribose 5-phosphate. Sedoheptulose 7-phosphate + D-Glyceraldehyde 3-phosphate <=> D-Ribose 5-phosphate + D-Xylulose 5-phosphate (R01641, EC 2.2.1.1). Catalysed by transketolase: NIES806_24550, NIES806_24560, NIES806_29310.
- D-Ribose 5-phosphate <=> 5-Phospho-alpha-D-ribose 1-diphosphate. ATP + D-Ribose 5-phosphate <=> AMP + 5-Phospho-alpha-D-ribose 1-diphosphate (R01049, EC 2.7.6.1). Catalysed by ribose-phosphate pyrophosphokinase: NIES806_12590, NIES806_22460.
- D-Ribose 5-phosphate <=> D-Ribulose 5-phosphate (R01056, EC 5.3.1.6). Catalysed by ribose 5-phosphate isomerase A: NIES806_35120.
- D-Glyceraldehyde 3-phosphate + Sedoheptulose 7-phosphate <=> D-Erythrose 4-phosphate + D-Fructose 6-phosphate. Sedoheptulose 7-phosphate + D-Glyceraldehyde 3-phosphate <=> D-Erythrose 4-phosphate + D-Fructose 6-phosphate (R08575, EC 2.2.1.2). Catalysed by transaldolase: NIES806_11040, NIES806_13700.
- D-Fructose 6-phosphate <=> D-Fructose 1,6-bisphosphate. D-Fructose 1,6-bisphosphate + H2O <=> D-Fructose 6-phosphate + Orthophosphate (R00762, EC 3.1.3.11). Catalysed by fructose-1,6-bisphosphatase I: fbp (NIES806_42890); fructose-1,6-bisphosphatase II / sedoheptulose-1,7-bisphosphatase: NIES806_21610.
- D-Fructose 6-phosphate <=> D-Fructose 1,6-bisphosphate. Diphosphate + D-Fructose 6-phosphate <=> Orthophosphate + D-Fructose 1,6-bisphosphate (R00764, EC 2.7.1.90). Catalysed by ATP-dependent phosphofructokinase / diphosphate-dependent phosphofructokinase: pfkA.
- 2-Oxoadipate <=> Glutaryl-CoA. 2-Oxoadipate + CoA + NAD+ <=> Glutaryl-CoA + CO2 + NADH + H+ (R01933, EC 1.2.1.-). Catalysed by dihydrolipoyl dehydrogenase: NIES806_20780.
- Indole <=> L-Tryptophan. L-Serine + Indole <=> L-Tryptophan + H2O (R00674, EC 4.2.1.20). Catalysed by tryptophan synthase alpha chain: NIES806_05500; tryptophan synthase beta chain: NIES806_06230.
- L-Arginine <=> Agmatine. L-Arginine <=> Agmatine + CO2 (R00566, EC 4.1.1.19). Catalysed by arginine decarboxylase: NIES806_26540.
- Agmatine <=> Putrescine. Agmatine + H2O <=> Putrescine + Urea (R01157, EC 3.5.3.11). Catalysed by agmatinase: NIES806_19670.
- Isocitrate <=> Oxalosuccinate. Isocitrate + NADP+ <=> Oxalosuccinate + NADPH + H+ (R01899, EC 1.1.1.42). Catalysed by isocitrate dehydrogenase: icd (NIES806_46780).
- Oxalosuccinate <=> 2-Oxoglutarate. Oxalosuccinate <=> 2-Oxoglutarate + CO2 (R00268, EC 1.1.1.42). Catalysed by isocitrate dehydrogenase: icd.
- alpha-D-Glucose 6-phosphate <=> beta-D-Glucose 6-phosphate (R02739, EC 5.3.1.9). Catalysed by glucose-6-phosphate isomerase: NIES806_10420.
- beta-D-Glucose 6-phosphate <=> D-Glucono-1,5-lactone 6-phosphate. beta-D-Glucose 6-phosphate + NADP+ <=> D-Glucono-1,5-lactone 6-phosphate + NADPH + H+ (R02736, EC 1.1.1.363, 1.1.1.49). Catalysed by glucose-6-phosphate 1-dehydrogenase: NIES806_42900.
- D-Glucono-1,5-lactone 6-phosphate <=> 6-Phospho-D-gluconate. D-Glucono-1,5-lactone 6-phosphate + H2O <=> 6-Phospho-D-gluconate (R02035, EC 3.1.1.31). Catalysed by 6-phosphogluconolactonase: NIES806_06740.
- 6-Phospho-D-gluconate <=> D-Ribulose 5-phosphate. 6-Phospho-D-gluconate + NADP+ <=> D-Ribulose 5-phosphate + CO2 + NADPH + H+ (R01528, EC 1.1.1.44). Catalysed by 6-phosphogluconate dehydrogenase: NIES806_30220.
- 6-Phospho-D-gluconate <=> D-Ribulose 5-phosphate. 6-Phospho-D-gluconate + NAD+ <=> D-Ribulose 5-phosphate + CO2 + NADH + H+ (R10221, EC 1.1.1.343). Catalysed by 6-phosphogluconate dehydrogenase: NIES806_30220.
- beta-D-Glucose 6-phosphate <=> D-Glucono-1,5-lactone 6-phosphate. beta-D-Glucose 6-phosphate + NAD+ <=> D-Glucono-1,5-lactone 6-phosphate + NADH + H+ (R10907, EC 1.1.1.363). Catalysed by glucose-6-phosphate 1-dehydrogenase: NIES806_42900.
- alpha-D-Glucose 6-phosphate <=> beta-D-Fructose 6-phosphate (R02740, EC 5.3.1.9). Catalysed by glucose-6-phosphate isomerase: NIES806_10420.
- alpha-D-Glucose 6-phosphate <=> D-Fructose 6-phosphate (R13199, EC 5.3.1.9). Catalysed by glucose-6-phosphate isomerase: NIES806_10420.
- D-Glucose 6-phosphate <=> D-Glucose. ATP + D-Glucose <=> ADP + D-Glucose 6-phosphate (R00299, EC 2.7.1.2). Catalysed by glucokinase: NIES806_01020; glucokinase: NIES806_07600, NIES806_46990.
- D-Gluconic acid <=> 6-Phospho-D-gluconate. ATP + D-Gluconic acid <=> ADP + 6-Phospho-D-gluconate (R01737, EC 2.7.1.12). Catalysed by gluconokinase: NIES806_19770.
- D-Glucose 6-phosphate <=> D-Fructose 6-phosphate (R00771, EC 5.3.1.9). Catalysed by glucose-6-phosphate isomerase: NIES806_10420.
- 1D-myo-Inositol 3-phosphate <=> myo-Inositol. 1D-myo-Inositol 3-phosphate + H2O <=> myo-Inositol + Orthophosphate (R01187, EC 3.1.3.25). Catalysed by myo-inositol-1(or 4)-monophosphatase: NIES806_06350, NIES806_22160.
- Starch <=> D-Glucose 1-phosphate. Starch + Orthophosphate <=> Amylose + D-Glucose 1-phosphate (R02111, EC 2.4.1.1). Catalysed by glycogen phosphorylase: NIES806_06110; 4-alpha-glucanotransferase: NIES806_04410.
- Starch <=> Maltose + Dextrin. Starch <=> Dextrin + Maltose (R02112, EC 3.2.1.133). Catalysed by cyclomaltodextrinase / maltogenic alpha-amylase / neopullulanase: NIES806_21270, NIES806_28490.
- Maltodextrin <=> Maltose. Maltodextrin + H2O <=> Maltose (R11262, EC 3.2.1.133). Catalysed by cyclomaltodextrinase / maltogenic alpha-amylase / neopullulanase: NIES806_21270, NIES806_28490.
- L-Homoserine <=> O-Succinyl-L-homoserine. Succinyl-CoA + L-Homoserine <=> CoA + O-Succinyl-L-homoserine (R01777, EC 2.3.1.46). Catalysed by homoserine O-acetyltransferase/O-succinyltransferase: NIES806_43570.
- Succinate <=> Succinyl-CoA. ATP + Succinate + CoA <=> ADP + Orthophosphate + Succinyl-CoA (R00405, EC 6.2.1.5). Catalysed by succinyl-CoA synthetase alpha subunit: NIES806_34770; succinyl-CoA synthetase beta subunit: NIES806_34780.
- Succinate <=> Fumarate. Quinone + Succinate <=> Hydroquinone + Fumarate (R02164, EC 1.3.5.1). Catalysed by succinate dehydrogenase flavoprotein subunit: NIES806_22600; succinate dehydrogenase iron-sulfur subunit: NIES806_36080.
- L-Threonine <=> 2-Oxobutanoate. L-Threonine <=> 2-Oxobutanoate + Ammonia (R00996, EC 4.3.1.19). Catalysed by threonine dehydratase: NIES806_34730.
- Geranyl diphosphate <=> all-trans-Nonaprenyl diphosphate. Geranyl diphosphate + 7 Isopentenyl diphosphate <=> all-trans-Nonaprenyl diphosphate + 7 Diphosphate (R09250, EC 2.5.1.84). Catalysed by all-trans-nonaprenyl-diphosphate synthase: NIES806_15220.
- Zeaxanthin <=> Zeaxanthin diglucoside. Zeaxanthin + 2 UDP-glucose <=> Zeaxanthin diglucoside + 2 UDP (R07574, EC 2.4.1.276). Catalysed by zeaxanthin glucosyltransferase: NIES806_37760.
- Penicillin <=> Penicilloic acid. Penicillin + H2O <=> Penicilloic acid (R06363, EC 3.5.2.6). Catalysed by beta-lactamase class A: NIES806_20720.
- Fe-coproporphyrin III <=> Coproporphyrin III. Fe-coproporphyrin III + 2 H+ <=> Coproporphyrin III + Fe2+ (R11329, EC 4.99.1.9). Catalysed by protoporphyrin/coproporphyrin ferrochelatase: NIES806_21920, NIES806_36810.
- Aminofructose 6-phosphate <=> Iminoerythrose 4-phosphate. Aminofructose 6-phosphate + D-Ribose 5-phosphate <=> Iminoerythrose 4-phosphate + Sedoheptulose 7-phosphate (R06590, EC 2.2.1.1). Catalysed by transketolase: NIES806_24550, NIES806_24560, NIES806_29310.
- AMP <=> ADP. ATP + AMP <=> 2 ADP (R00127, EC 2.7.4.3). Catalysed by adenylate kinase: adk (NIES806_11300), NIES806_19890, NIES806_35350.
- IMP <=> 1-(5'-Phosphoribosyl)-5-formamido-4-imidazolecarboxamide. IMP + H2O <=> 1-(5'-Phosphoribosyl)-5-formamido-4-imidazolecarboxamide (R01127, EC 3.5.4.10). Catalysed by phosphoribosylaminoimidazolecarboxamide formyltransferase / IMP cyclohydrolase: NIES806_01580.
- IMP <=> Xanthosine 5'-phosphate. IMP + NAD+ + H2O <=> Xanthosine 5'-phosphate + NADH + H+ (R01130, EC 1.1.1.205). Catalysed by IMP dehydrogenase: NIES806_08400.
- Xanthosine 5'-phosphate <=> Xanthosine. Xanthosine 5'-phosphate + H2O <=> Xanthosine + Orthophosphate (R02719, EC 3.1.3.5). Catalysed by 5'/3'-nucleotidase: NIES806_07720, NIES806_44480.
- L-Asparagine <=> L-Aspartate. L-Asparagine + H2O <=> L-Aspartate + Ammonia (R00485, EC 3.5.1.1). Catalysed by L-asparaginase: NIES806_21670; L-asparaginase / beta-aspartyl-peptidase: NIES806_24530.
- Sulfate <=> Adenylyl sulfate. ATP + Sulfate <=> Diphosphate + Adenylyl sulfate (R00529, EC 2.7.7.4). Catalysed by sulfate adenylyltransferase: NIES806_30330.
- L-Asparagine <=> L-Aspartate. ATP + L-Aspartate + L-Glutamine + H2O <=> AMP + Diphosphate + L-Asparagine + L-Glutamate (R00578, EC 6.3.5.4). Catalysed by asparagine synthase (glutamine-hydrolysing): NIES806_29760, NIES806_40800.
- 5-Phosphoribosylamine <=> 5-Phospho-alpha-D-ribose 1-diphosphate. 5-Phosphoribosylamine + Diphosphate + L-Glutamate <=> L-Glutamine + 5-Phospho-alpha-D-ribose 1-diphosphate + H2O (R01072, EC 2.4.2.14). Catalysed by amidophosphoribosyltransferase: NIES806_04490.
- beta-D-Glucose <=> beta-D-Glucose 6-phosphate. ATP + beta-D-Glucose <=> ADP + beta-D-Glucose 6-phosphate (R01600, EC 2.7.1.2). Catalysed by glucokinase: NIES806_01020; glucokinase: NIES806_07600, NIES806_46990.
- beta-D-Glucose <=> beta-D-Glucose 6-phosphate. Polyphosphate + beta-D-Glucose <=> Polyphosphate + beta-D-Glucose 6-phosphate (R02187, EC 2.7.1.63). Catalysed by polyphosphate glucokinase: NIES806_35180.
- alpha-D-Glucose <=> alpha-D-Glucose 6-phosphate. ATP + alpha-D-Glucose <=> ADP + alpha-D-Glucose 6-phosphate (R01786, EC 2.7.1.2). Catalysed by glucokinase: NIES806_01020; glucokinase: NIES806_07600, NIES806_46990.
- alpha-D-Glucose <=> alpha-D-Glucose 6-phosphate. Polyphosphate + alpha-D-Glucose <=> Polyphosphate + alpha-D-Glucose 6-phosphate (R02189, EC 2.7.1.63). Catalysed by polyphosphate glucokinase: NIES806_35180.
- N-Acetylornithine <=> N-Acetyl-L-glutamate 5-semialdehyde. N-Acetylornithine + 2-Oxoglutarate <=> N-Acetyl-L-glutamate 5-semialdehyde + L-Glutamate (R02283, EC 2.6.1.11). Catalysed by acetylornithine/N-succinyldiaminopimelate aminotransferase: NIES806_25970.
- Bilirubin <=> Biliverdin. Bilirubin + NAD+ <=> Biliverdin + NADH + H+ (R02391, EC 1.3.1.24). Catalysed by biliverdin reductase: NIES806_32210.
- Bilirubin <=> Biliverdin. Bilirubin + NADP+ <=> Biliverdin + NADPH + H+ (R02393, EC 1.3.1.24). Catalysed by biliverdin reductase: NIES806_32210.
- 5-Phosphoribosylamine <=> 5'-Phosphoribosylglycinamide. ATP + 5-Phosphoribosylamine + Glycine <=> ADP + Orthophosphate + 5'-Phosphoribosylglycinamide (R04144, EC 6.3.4.13). Catalysed by phosphoribosylamine---glycine ligase: NIES806_20140.
- 5'-Phosphoribosylglycinamide <=> 5'-Phosphoribosyl-N-formylglycinamide. 10-Formyltetrahydrofolate + 5'-Phosphoribosylglycinamide <=> Tetrahydrofolate + 5'-Phosphoribosyl-N-formylglycinamide (R04325, EC 2.1.2.2). Catalysed by phosphoribosylglycinamide formyltransferase 1: NIES806_32650.
- 5'-Phosphoribosyl-N-formylglycinamide <=> 2-(Formamido)-N1-(5'-phosphoribosyl)acetamidine. ATP + 5'-Phosphoribosyl-N-formylglycinamide + L-Glutamine + H2O <=> ADP + Orthophosphate + 2-(Formamido)-N1-(5'-phosphoribosyl)acetamidine + L-Glutamate (R04463, EC 6.3.5.3). Catalysed by phosphoribosylformylglycinamidine synthase subunit PurS: NIES806_17170; phosphoribosylformylglycinamidine synthase subunit PurQ / glutaminase: NIES806_17180; phosphoribosylformylglycinamidine synthase subunit PurL: NIES806_04500.
- 2-(Formamido)-N1-(5'-phosphoribosyl)acetamidine <=> Aminoimidazole ribotide. ATP + 2-(Formamido)-N1-(5'-phosphoribosyl)acetamidine <=> ADP + Orthophosphate + Aminoimidazole ribotide (R04208, EC 6.3.3.1). Catalysed by phosphoribosylformylglycinamidine cyclo-ligase: NIES806_42080.
- Aminoimidazole ribotide <=> 5-Carboxyamino-1-(5-phospho-D-ribosyl)imidazole. ATP + Aminoimidazole ribotide + HCO3- <=> ADP + Orthophosphate + 5-Carboxyamino-1-(5-phospho-D-ribosyl)imidazole (R07404, EC 6.3.4.18). Catalysed by 5-(carboxyamino)imidazole ribonucleotide synthase: NIES806_44950.
- 5-Carboxyamino-1-(5-phospho-D-ribosyl)imidazole <=> 1-(5-Phospho-D-ribosyl)-5-amino-4-imidazolecarboxylate (R07405, EC 5.4.99.18). Catalysed by 5-(carboxyamino)imidazole ribonucleotide mutase: NIES806_01740.
- 1-(5-Phospho-D-ribosyl)-5-amino-4-imidazolecarboxylate <=> 1-(5'-Phosphoribosyl)-5-amino-4-(N-succinocarboxamide)-imidazole. ATP + 1-(5-Phospho-D-ribosyl)-5-amino-4-imidazolecarboxylate + L-Aspartate <=> ADP + Orthophosphate + 1-(5'-Phosphoribosyl)-5-amino-4-(N-succinocarboxamide)-imidazole (R04591, EC 6.3.2.6). Catalysed by phosphoribosylaminoimidazole-succinocarboxamide synthase: NIES806_13720.
- 1-(5'-Phosphoribosyl)-5-amino-4-(N-succinocarboxamide)-imidazole <=> 1-(5'-Phosphoribosyl)-5-amino-4-imidazolecarboxamide. 1-(5'-Phosphoribosyl)-5-amino-4-(N-succinocarboxamide)-imidazole <=> Fumarate + 1-(5'-Phosphoribosyl)-5-amino-4-imidazolecarboxamide (R04559, EC 4.3.2.2). Catalysed by adenylosuccinate lyase: NIES806_36780.
- 1-(5'-Phosphoribosyl)-5-amino-4-imidazolecarboxamide <=> 1-(5'-Phosphoribosyl)-5-formamido-4-imidazolecarboxamide. 10-Formyltetrahydrofolate + 1-(5'-Phosphoribosyl)-5-amino-4-imidazolecarboxamide <=> Tetrahydrofolate + 1-(5'-Phosphoribosyl)-5-formamido-4-imidazolecarboxamide (R04560, EC 2.1.2.3). Catalysed by phosphoribosylaminoimidazolecarboxamide formyltransferase / IMP cyclohydrolase: NIES806_01580.
- 5'-Phosphoribosylglycinamide <=> 5'-Phosphoribosyl-N-formylglycinamide. Formate + ATP + 5'-Phosphoribosylglycinamide <=> ADP + Orthophosphate + 5'-Phosphoribosyl-N-formylglycinamide (R06974, EC 6.3.1.21). Catalysed by phosphoribosylglycinamide formyltransferase 2: NIES806_22730.
- Chlorophyllide <=> Protochlorophyllide. Chlorophyllide + NADP+ <=> Protochlorophyllide + NADPH + H+ (R03845, EC 1.3.1.33). Catalysed by protochlorophyllide reductase: NIES806_34750.
- Chlorophyllide <=> Protochlorophyllide. Chlorophyllide + Oxidized ferredoxin + 2 ADP + 2 Orthophosphate <=> Protochlorophyllide + Reduced ferredoxin + 2 ATP + 2 H2O (R06282, EC 1.3.7.7). Catalysed by light-independent protochlorophyllide reductase subunit L: NIES806_45940; light-independent protochlorophyllide reductase subunit N: NIES806_45920; light-independent protochlorophyllide reductase subunit B: NIES806_11110.
- Chlorophyllide <=> Chlorophyll a. Chlorophyllide + Phytyl diphosphate <=> Chlorophyll a + Diphosphate (R06284, EC 2.5.1.62). Catalysed by chlorophyll/bacteriochlorophyll a synthase: NIES806_25210.
- Chlorophyllide b <=> Chlorophyll b. Chlorophyllide b + Phytyl diphosphate <=> Chlorophyll b + Diphosphate (R09067, EC 2.5.1.62). Catalysed by chlorophyll/bacteriochlorophyll a synthase: NIES806_25210.
- Bacteriochlorophyllide a <=> Geranylgeranyl bacteriochlorophyllide a. Geranylgeranyl diphosphate + Bacteriochlorophyllide a <=> Geranylgeranyl bacteriochlorophyllide a + Diphosphate (R11514, EC 2.5.1.133). Catalysed by chlorophyll/bacteriochlorophyll a synthase: NIES806_25210.
- Divinyl chlorophyllide a <=> Divinylprotochlorophyllide. Divinyl chlorophyllide a + NADP+ <=> Divinylprotochlorophyllide + NADPH + H+ (R06286, EC 1.3.1.33). Catalysed by protochlorophyllide reductase: NIES806_34750.
- Diplopterol <=> Squalene. Squalene + H2O <=> Diplopterol (R07323, EC 4.2.1.129). Catalysed by squalene-hopene/tetraprenyl-beta-curcumene cyclase: NIES806_23010.
- Bacteriochlorophyll a <=> Geranylgeranyl bacteriochlorophyllide a. Bacteriochlorophyll a + 3 NADP+ <=> Geranylgeranyl bacteriochlorophyllide a + 3 NADPH + 3 H+ (R11226, EC 1.3.1.111). Catalysed by geranylgeranyl diphosphate/geranylgeranyl-bacteriochlorophyllide a reductase: NIES806_37050.
- D-Fructose <=> D-Fructose 6-phosphate. ATP + D-Fructose <=> ADP + D-Fructose 6-phosphate (R00760, EC 2.7.1.4). Catalysed by fructokinase: NIES806_19730.
- UDP-glucose <=> Sucrose 6'-phosphate. UDP-glucose + D-Fructose 6-phosphate <=> UDP + Sucrose 6'-phosphate (R00766, EC 2.4.1.14). Catalysed by sucrose-phosphate synthase: sps (NIES806_00130).
- Sucrose 6'-phosphate <=> Sucrose. Sucrose 6'-phosphate + H2O <=> Sucrose + Orthophosphate (R00805, EC 3.1.3.24). Catalysed by sucrose-6-phosphatase: NIES806_21240, NIES806_31060.
- Sucrose <=> UDP-glucose. UDP-glucose + D-Fructose <=> UDP + Sucrose (R00806, EC 2.4.1.13). Catalysed by sucrose synthase: NIES806_24860.
- Links UDP-glucose and UDP-6-sulfoquinovose. UDP-glucose + Sulfite <=> UDP-6-sulfoquinovose + H2O (R05775, EC 3.13.1.1). Catalysed by UDP-sulfoquinovose synthase: NIES806_40370.
- Prephytoene diphosphate <=> all-trans-Phytoene + Diphosphate (R07270, EC 2.5.1.32). Catalysed by 15-cis-phytoene synthase: NIES806_10710.
- Enzyme N6-(dihydrolipoyl)lysine + NAD+ <=> Enzyme N6-(lipoyl)lysine + NADH + H+ (R07618, EC 1.8.1.4). Catalysed by dihydrolipoyl dehydrogenase: NIES806_20780.

Other genes on the map:
- NIES806_18340: fatty acid/phospholipid synthesis protein PlsX [K03621; EC 2.3.1.274]

Modules complete in this genome:
- Lysine biosynthesis, DAP aminotransferase pathway, aspartate => lysine (M00527)
- Cysteine biosynthesis, serine => cysteine (M00021)
- Tryptophan biosynthesis, chorismate => tryptophan (M00023)
- C10-C20 isoprenoid biosynthesis, bacteria (M00364)
- Threonine biosynthesis, aspartate => homoserine => threonine (M00018)
- Heme biosynthesis, plants and bacteria, glutamate => heme (M00121)
- C5 isoprenoid biosynthesis, non-mevalonate pathway (M00096)
- Lycopene biosynthesis, geranylgeranyl-PP => lycopene (M00097)
- Leucine biosynthesis, 2-oxoisovalerate => 2-oxoisocaproate (M00432)
- dTDP-L-Rha biosynthesis, Glc-1P => dTDP-L-Rha (M00793)
- Phylloquinone biosynthesis, chorismate (+ phytyl-PP) => phylloquinol (M00932)
- Ornithine-ammonia cycle (M00978)
- Zeaxanthin biosynthesis, lycopene => beta-carotene => zeaxanthin (M01045)
